One subsystem of Mus musculus (SchroederLabWSU/ecMMU1868-TPS), a genome-scale metabolic model of Mus musculus: 6163 reactions and 291 genes (part 33 of 36).

5472. Transport of 1-Stearoylglycerophosphoethanolamine
   ATP [cytoplasm] + H2O [cytoplasm] + 1-Stearoylglycerophosphoethanolamine [cytoplasm] + 6.62514 prot_E9QKK8 [cytoplasm] -> ADP [cytoplasm] + H+ [cytoplasm] + 1-Stearoylglycerophosphoethanolamine [extracellular] + Orthophosphate [cytoplasm]
   Genes: Atp11c

5473. Phosphatidylglycerol Transport by ABCa3
   ATP [cytoplasm] + H2O [cytoplasm] + Phosphatidylglycerol [cytoplasm] + 2.64681 prot_Q3TN91 [cytoplasm] -> ADP [cytoplasm] + H+ [cytoplasm] + Phosphatidylglycerol [extracellular] + Orthophosphate [cytoplasm]
   Genes: Abca3

5474. Phosphatidylglycerol Transport
   Phosphatidylglycerol [extracellular] -> Phosphatidylglycerol [cytoplasm]

5475. Phosphatidylglycerol Transport (reversible)
   Phosphatidylglycerol [cytoplasm] -> Phosphatidylglycerol [extracellular]

5476. Transport of Phenylacetylglycine, Extracellular
   Phenylacetylglycine [cytoplasm] -> Phenylacetylglycine [extracellular]

5477. Transport of Phenylacetylglycine, Extracellular (reversible)
   Phenylacetylglycine [extracellular] -> Phenylacetylglycine [cytoplasm]

5478. PHEACGLN extracellular transport via diffusion
   (2S)-4-Carbamoyl-2-(2-Phenylacetamido)Butanoate [cytoplasm] -> (2S)-4-Carbamoyl-2-(2-Phenylacetamido)Butanoate [extracellular]

5479. PHEACGLN extracellular transport via diffusion (reversible)
   (2S)-4-Carbamoyl-2-(2-Phenylacetamido)Butanoate [extracellular] -> (2S)-4-Carbamoyl-2-(2-Phenylacetamido)Butanoate [cytoplasm]

5480. Transport of PheAsnMet, Extracellular
   H+ [extracellular] + Phenylalanyl-Asparaginyl-Methionine [extracellular] + 1.64475 prot_Q14BA3 [cytoplasm] -> H+ [cytoplasm] + Phenylalanyl-Asparaginyl-Methionine [cytoplasm]
   Genes: Slc15a1

5481. Transport of PheAsnMet, Extracellular (reversible)
   H+ [cytoplasm] + Phenylalanyl-Asparaginyl-Methionine [cytoplasm] + 1.64475 prot_Q14BA3 [cytoplasm] -> H+ [extracellular] + Phenylalanyl-Asparaginyl-Methionine [extracellular]
   Genes: Slc15a1

5482. Transport of PheAsnMet, Extracellular
   H+ [extracellular] + Phenylalanyl-Asparaginyl-Methionine [extracellular] + 0.147078 prot_Q8VEK9 [cytoplasm] -> H+ [cytoplasm] + Phenylalanyl-Asparaginyl-Methionine [cytoplasm]
   Genes: Slc15a2

5483. Transport of PheAsnMet, Extracellular (reversible)
   H+ [cytoplasm] + Phenylalanyl-Asparaginyl-Methionine [cytoplasm] + 0.147078 prot_Q8VEK9 [cytoplasm] -> H+ [extracellular] + Phenylalanyl-Asparaginyl-Methionine [extracellular]
   Genes: Slc15a2

5484. Transport of PheAsp, Extracellular
   H+ [extracellular] + Phenylalanyl-Aspartate [extracellular] + 1.38541 prot_Q14BA3 [cytoplasm] -> H+ [cytoplasm] + Phenylalanyl-Aspartate [cytoplasm]
   Genes: Slc15a1

5485. Transport of PheAsp, Extracellular (reversible)
   H+ [cytoplasm] + Phenylalanyl-Aspartate [cytoplasm] + 1.38541 prot_Q14BA3 [cytoplasm] -> H+ [extracellular] + Phenylalanyl-Aspartate [extracellular]
   Genes: Slc15a1

5486. Transport of PheAsp, Extracellular
   H+ [extracellular] + Phenylalanyl-Aspartate [extracellular] + 0.110587 prot_Q8VEK9 [cytoplasm] -> H+ [cytoplasm] + Phenylalanyl-Aspartate [cytoplasm]
   Genes: Slc15a2

5487. Transport of PheAsp, Extracellular (reversible)
   H+ [cytoplasm] + Phenylalanyl-Aspartate [cytoplasm] + 0.110587 prot_Q8VEK9 [cytoplasm] -> H+ [extracellular] + Phenylalanyl-Aspartate [extracellular]
   Genes: Slc15a2

5488. Transport of PheGlnPhe, Extracellular
   H+ [extracellular] + Phenylalanyl-Glutaminyl-Phenylalanine [extracellular] + 1.66806 prot_Q14BA3 [cytoplasm] -> H+ [cytoplasm] + Phenylalanyl-Glutaminyl-Phenylalanine [cytoplasm]
   Genes: Slc15a1

5489. Transport of PheGlnPhe, Extracellular (reversible)
   H+ [cytoplasm] + Phenylalanyl-Glutaminyl-Phenylalanine [cytoplasm] + 1.66806 prot_Q14BA3 [cytoplasm] -> H+ [extracellular] + Phenylalanyl-Glutaminyl-Phenylalanine [extracellular]
   Genes: Slc15a1

5490. Transport of PheGlnPhe, Extracellular
   H+ [extracellular] + Phenylalanyl-Glutaminyl-Phenylalanine [extracellular] + 0.165538 prot_Q8VEK9 [cytoplasm] -> H+ [cytoplasm] + Phenylalanyl-Glutaminyl-Phenylalanine [cytoplasm]
   Genes: Slc15a2

5491. Transport of PheGlnPhe, Extracellular (reversible)
   H+ [cytoplasm] + Phenylalanyl-Glutaminyl-Phenylalanine [cytoplasm] + 0.165538 prot_Q8VEK9 [cytoplasm] -> H+ [extracellular] + Phenylalanyl-Glutaminyl-Phenylalanine [extracellular]
   Genes: Slc15a2

5492. Transport of PheLeuAsp, Extracellular
   H+ [extracellular] + Phenylalanyl-Leucyl-Aspartate [extracellular] + 2.35179 prot_Q14BA3 [cytoplasm] -> H+ [cytoplasm] + Phenylalanyl-Leucyl-Aspartate [cytoplasm]
   Genes: Slc15a1

5493. Transport of PheLeuAsp, Extracellular (reversible)
   H+ [cytoplasm] + Phenylalanyl-Leucyl-Aspartate [cytoplasm] + 2.35179 prot_Q14BA3 [cytoplasm] -> H+ [extracellular] + Phenylalanyl-Leucyl-Aspartate [extracellular]
   Genes: Slc15a1

5494. Transport of PheLeuAsp, Extracellular
   H+ [extracellular] + Phenylalanyl-Leucyl-Aspartate [extracellular] + 0.812818 prot_Q8VEK9 [cytoplasm] -> H+ [cytoplasm] + Phenylalanyl-Leucyl-Aspartate [cytoplasm]
   Genes: Slc15a2

5495. Transport of PheLeuAsp, Extracellular (reversible)
   H+ [cytoplasm] + Phenylalanyl-Leucyl-Aspartate [cytoplasm] + 0.812818 prot_Q8VEK9 [cytoplasm] -> H+ [extracellular] + Phenylalanyl-Leucyl-Aspartate [extracellular]
   Genes: Slc15a2

5496. Transport of PheLeuHis, Extracellular
   H+ [extracellular] + Phenylalanyl-Leucyl-Histidine [extracellular] + 3.87914 prot_Q14BA3 [cytoplasm] -> H+ [cytoplasm] + Phenylalanyl-Leucyl-Histidine [cytoplasm]
   Genes: Slc15a1

5497. Transport of PheLeuHis, Extracellular (reversible)
   H+ [cytoplasm] + Phenylalanyl-Leucyl-Histidine [cytoplasm] + 3.87914 prot_Q14BA3 [cytoplasm] -> H+ [extracellular] + Phenylalanyl-Leucyl-Histidine [extracellular]
   Genes: Slc15a1

5498. Transport of PheLeuHis, Extracellular
   H+ [extracellular] + Phenylalanyl-Leucyl-Histidine [extracellular] + 0.414914 prot_Q8VEK9 [cytoplasm] -> H+ [cytoplasm] + Phenylalanyl-Leucyl-Histidine [cytoplasm]
   Genes: Slc15a2

5499. Transport of PheLeuHis, Extracellular (reversible)
   H+ [cytoplasm] + Phenylalanyl-Leucyl-Histidine [cytoplasm] + 0.414914 prot_Q8VEK9 [cytoplasm] -> H+ [extracellular] + Phenylalanyl-Leucyl-Histidine [extracellular]
   Genes: Slc15a2

5500. Transport of PheLeu, Extracellular
   H+ [extracellular] + Phenylalanyl-Leucine [extracellular] + 1.65893 prot_Q14BA3 [cytoplasm] -> H+ [cytoplasm] + Phenylalanyl-Leucine [cytoplasm]
   Genes: Slc15a1

5501. Transport of PheLeu, Extracellular (reversible)
   H+ [cytoplasm] + Phenylalanyl-Leucine [cytoplasm] + 1.65893 prot_Q14BA3 [cytoplasm] -> H+ [extracellular] + Phenylalanyl-Leucine [extracellular]
   Genes: Slc15a1

5502. Transport of PheLeu, Extracellular
   H+ [extracellular] + Phenylalanyl-Leucine [extracellular] + 0.126638 prot_Q8VEK9 [cytoplasm] -> H+ [cytoplasm] + Phenylalanyl-Leucine [cytoplasm]
   Genes: Slc15a2

5503. Transport of PheLeu, Extracellular (reversible)
   H+ [cytoplasm] + Phenylalanyl-Leucine [cytoplasm] + 0.126638 prot_Q8VEK9 [cytoplasm] -> H+ [extracellular] + Phenylalanyl-Leucine [extracellular]
   Genes: Slc15a2

5504. Transport of PheLysAla, Extracellular
   H+ [extracellular] + Phenylalanyl-Lysyl-Alanine [extracellular] + 2.28937 prot_Q14BA3 [cytoplasm] -> H+ [cytoplasm] + Phenylalanyl-Lysyl-Alanine [cytoplasm]
   Genes: Slc15a1

5505. Transport of PheLysAla, Extracellular (reversible)
   H+ [cytoplasm] + Phenylalanyl-Lysyl-Alanine [cytoplasm] + 2.28937 prot_Q14BA3 [cytoplasm] -> H+ [extracellular] + Phenylalanyl-Lysyl-Alanine [extracellular]
   Genes: Slc15a1

5506. Transport of PheLysAla, Extracellular
   H+ [extracellular] + Phenylalanyl-Lysyl-Alanine [extracellular] + 0.217226 prot_Q8VEK9 [cytoplasm] -> H+ [cytoplasm] + Phenylalanyl-Lysyl-Alanine [cytoplasm]
   Genes: Slc15a2

5507. Transport of PheLysAla, Extracellular (reversible)
   H+ [cytoplasm] + Phenylalanyl-Lysyl-Alanine [cytoplasm] + 0.217226 prot_Q8VEK9 [cytoplasm] -> H+ [extracellular] + Phenylalanyl-Lysyl-Alanine [extracellular]
   Genes: Slc15a2

5508. Transport of PheLysPro, Extracellular
   H+ [extracellular] + Phenylalanyl-Lysyl-Proline [extracellular] + 2.57183 prot_Q14BA3 [cytoplasm] -> H+ [cytoplasm] + Phenylalanyl-Lysyl-Proline [cytoplasm]
   Genes: Slc15a1

5509. Transport of PheLysPro, Extracellular (reversible)
   H+ [cytoplasm] + Phenylalanyl-Lysyl-Proline [cytoplasm] + 2.57183 prot_Q14BA3 [cytoplasm] -> H+ [extracellular] + Phenylalanyl-Lysyl-Proline [extracellular]
   Genes: Slc15a1

5510. Transport of PheLysPro, Extracellular
   H+ [extracellular] + Phenylalanyl-Lysyl-Proline [extracellular] + 0.243806 prot_Q8VEK9 [cytoplasm] -> H+ [cytoplasm] + Phenylalanyl-Lysyl-Proline [cytoplasm]
   Genes: Slc15a2

5511. Transport of PheLysPro, Extracellular (reversible)
   H+ [cytoplasm] + Phenylalanyl-Lysyl-Proline [cytoplasm] + 0.243806 prot_Q8VEK9 [cytoplasm] -> H+ [extracellular] + Phenylalanyl-Lysyl-Proline [extracellular]
   Genes: Slc15a2

5512. Transport of PhePheAsn, Extracellular
   H+ [extracellular] + Phenylalanyl-Phenylalaninyl-Asparagine [extracellular] + 2.35179 prot_Q14BA3 [cytoplasm] -> H+ [cytoplasm] + Phenylalanyl-Phenylalaninyl-Asparagine [cytoplasm]
   Genes: Slc15a1

5513. Transport of PhePheAsn, Extracellular (reversible)
   H+ [cytoplasm] + Phenylalanyl-Phenylalaninyl-Asparagine [cytoplasm] + 2.35179 prot_Q14BA3 [cytoplasm] -> H+ [extracellular] + Phenylalanyl-Phenylalaninyl-Asparagine [extracellular]
   Genes: Slc15a1

5514. Transport of PhePheAsn, Extracellular
   H+ [extracellular] + Phenylalanyl-Phenylalaninyl-Asparagine [extracellular] + 0.812818 prot_Q8VEK9 [cytoplasm] -> H+ [cytoplasm] + Phenylalanyl-Phenylalaninyl-Asparagine [cytoplasm]
   Genes: Slc15a2

5515. Transport of PhePheAsn, Extracellular (reversible)
   H+ [cytoplasm] + Phenylalanyl-Phenylalaninyl-Asparagine [cytoplasm] + 0.812818 prot_Q8VEK9 [cytoplasm] -> H+ [extracellular] + Phenylalanyl-Phenylalaninyl-Asparagine [extracellular]
   Genes: Slc15a2

5516. Transport of PhePheThr, Extracellular
   H+ [extracellular] + Phenylalanyl-Phenylalaninyl-Threonine [extracellular] + 2.35179 prot_Q14BA3 [cytoplasm] -> H+ [cytoplasm] + Phenylalanyl-Phenylalaninyl-Threonine [cytoplasm]
   Genes: Slc15a1

5517. Transport of PhePheThr, Extracellular (reversible)
   H+ [cytoplasm] + Phenylalanyl-Phenylalaninyl-Threonine [cytoplasm] + 2.35179 prot_Q14BA3 [cytoplasm] -> H+ [extracellular] + Phenylalanyl-Phenylalaninyl-Threonine [extracellular]
   Genes: Slc15a1

5518. Transport of PhePheThr, Extracellular
   H+ [extracellular] + Phenylalanyl-Phenylalaninyl-Threonine [extracellular] + 0.812818 prot_Q8VEK9 [cytoplasm] -> H+ [cytoplasm] + Phenylalanyl-Phenylalaninyl-Threonine [cytoplasm]
   Genes: Slc15a2

5519. Transport of PhePheThr, Extracellular (reversible)
   H+ [cytoplasm] + Phenylalanyl-Phenylalaninyl-Threonine [cytoplasm] + 0.812818 prot_Q8VEK9 [cytoplasm] -> H+ [extracellular] + Phenylalanyl-Phenylalaninyl-Threonine [extracellular]
   Genes: Slc15a2

5520. Transport of PhePhe, Extracellular
   H+ [extracellular] + Phenylalanyl-Phenylalanine [extracellular] + 1.27964 prot_Q14BA3 [cytoplasm] -> H+ [cytoplasm] + Phenylalanyl-Phenylalanine [cytoplasm]
   Genes: Slc15a1

5521. Transport of PhePhe, Extracellular (reversible)
   H+ [cytoplasm] + Phenylalanyl-Phenylalanine [cytoplasm] + 1.27964 prot_Q14BA3 [cytoplasm] -> H+ [extracellular] + Phenylalanyl-Phenylalanine [extracellular]
   Genes: Slc15a1

5522. Transport of PhePhe, Extracellular
   H+ [extracellular] + Phenylalanyl-Phenylalanine [extracellular] + 0.116771 prot_Q8VEK9 [cytoplasm] -> H+ [cytoplasm] + Phenylalanyl-Phenylalanine [cytoplasm]
   Genes: Slc15a2

5523. Transport of PhePhe, Extracellular (reversible)
   H+ [cytoplasm] + Phenylalanyl-Phenylalanine [cytoplasm] + 0.116771 prot_Q8VEK9 [cytoplasm] -> H+ [extracellular] + Phenylalanyl-Phenylalanine [extracellular]
   Genes: Slc15a2

5524. Transport of PheProArg, Extracellular
   H+ [extracellular] + Phenylalanyl-Prolyl-Arginine [extracellular] + 2.07918 prot_Q14BA3 [cytoplasm] -> H+ [cytoplasm] + Phenylalanyl-Prolyl-Arginine [cytoplasm]
   Genes: Slc15a1

5525. Transport of PheProArg, Extracellular (reversible)
   H+ [cytoplasm] + Phenylalanyl-Prolyl-Arginine [cytoplasm] + 2.07918 prot_Q14BA3 [cytoplasm] -> H+ [extracellular] + Phenylalanyl-Prolyl-Arginine [extracellular]
   Genes: Slc15a1

5526. Transport of PheProArg, Extracellular
   H+ [extracellular] + Phenylalanyl-Prolyl-Arginine [extracellular] + 0.156634 prot_Q8VEK9 [cytoplasm] -> H+ [cytoplasm] + Phenylalanyl-Prolyl-Arginine [cytoplasm]
   Genes: Slc15a2

5527. Transport of PheProArg, Extracellular (reversible)
   H+ [cytoplasm] + Phenylalanyl-Prolyl-Arginine [cytoplasm] + 0.156634 prot_Q8VEK9 [cytoplasm] -> H+ [extracellular] + Phenylalanyl-Prolyl-Arginine [extracellular]
   Genes: Slc15a2

5528. Transport of PheSerTrp, Extracellular
   H+ [extracellular] + Phenylalanyl-Seryl-Tryptophan [extracellular] + 3.3485 prot_Q14BA3 [cytoplasm] -> H+ [cytoplasm] + Phenylalanyl-Seryl-Tryptophan [cytoplasm]
   Genes: Slc15a1

5529. Transport of PheSerTrp, Extracellular (reversible)
   H+ [cytoplasm] + Phenylalanyl-Seryl-Tryptophan [cytoplasm] + 3.3485 prot_Q14BA3 [cytoplasm] -> H+ [extracellular] + Phenylalanyl-Seryl-Tryptophan [extracellular]
   Genes: Slc15a1

5530. Transport of PheSerTrp, Extracellular
   H+ [extracellular] + Phenylalanyl-Seryl-Tryptophan [extracellular] + 0.402267 prot_Q8VEK9 [cytoplasm] -> H+ [cytoplasm] + Phenylalanyl-Seryl-Tryptophan [cytoplasm]
   Genes: Slc15a2

5531. Transport of PheSerTrp, Extracellular (reversible)
   H+ [cytoplasm] + Phenylalanyl-Seryl-Tryptophan [cytoplasm] + 0.402267 prot_Q8VEK9 [cytoplasm] -> H+ [extracellular] + Phenylalanyl-Seryl-Tryptophan [extracellular]
   Genes: Slc15a2

5532. Transport of PheThrLys, Extracellular
   H+ [extracellular] + Phenylalanyl-Threonyl-Lysine [extracellular] + 2.26954 prot_Q14BA3 [cytoplasm] -> H+ [cytoplasm] + Phenylalanyl-Threonyl-Lysine [cytoplasm]
   Genes: Slc15a1

5533. Transport of PheThrLys, Extracellular (reversible)
   H+ [cytoplasm] + Phenylalanyl-Threonyl-Lysine [cytoplasm] + 2.26954 prot_Q14BA3 [cytoplasm] -> H+ [extracellular] + Phenylalanyl-Threonyl-Lysine [extracellular]
   Genes: Slc15a1

5534. Transport of PheThrLys, Extracellular
   H+ [extracellular] + Phenylalanyl-Threonyl-Lysine [extracellular] + 0.188668 prot_Q8VEK9 [cytoplasm] -> H+ [cytoplasm] + Phenylalanyl-Threonyl-Lysine [cytoplasm]
   Genes: Slc15a2

5535. Transport of PheThrLys, Extracellular (reversible)
   H+ [cytoplasm] + Phenylalanyl-Threonyl-Lysine [cytoplasm] + 0.188668 prot_Q8VEK9 [cytoplasm] -> H+ [extracellular] + Phenylalanyl-Threonyl-Lysine [extracellular]
   Genes: Slc15a2

5536. Transport of PheTrpLeu, Extracellular
   H+ [extracellular] + Phenylalanyl-Tryptophanyl-Leucine [extracellular] + 2.22549 prot_Q14BA3 [cytoplasm] -> H+ [cytoplasm] + Phenylalanyl-Tryptophanyl-Leucine [cytoplasm]
   Genes: Slc15a1

5537. Transport of PheTrpLeu, Extracellular (reversible)
   H+ [cytoplasm] + Phenylalanyl-Tryptophanyl-Leucine [cytoplasm] + 2.22549 prot_Q14BA3 [cytoplasm] -> H+ [extracellular] + Phenylalanyl-Tryptophanyl-Leucine [extracellular]
   Genes: Slc15a1

5538. Transport of PheTrpLeu, Extracellular
   H+ [extracellular] + Phenylalanyl-Tryptophanyl-Leucine [extracellular] + 0.181315 prot_Q8VEK9 [cytoplasm] -> H+ [cytoplasm] + Phenylalanyl-Tryptophanyl-Leucine [cytoplasm]
   Genes: Slc15a2

5539. Transport of PheTrpLeu, Extracellular (reversible)
   H+ [cytoplasm] + Phenylalanyl-Tryptophanyl-Leucine [cytoplasm] + 0.181315 prot_Q8VEK9 [cytoplasm] -> H+ [extracellular] + Phenylalanyl-Tryptophanyl-Leucine [extracellular]
   Genes: Slc15a2

5540. Transport of PhetyrGln, Extracellular
   H+ [extracellular] + Phenylalanyl-Tyrosinyl-Glutamine [extracellular] + 2.35179 prot_Q14BA3 [cytoplasm] -> H+ [cytoplasm] + Phenylalanyl-Tyrosinyl-Glutamine [cytoplasm]
   Genes: Slc15a1

5541. Transport of PhetyrGln, Extracellular (reversible)
   H+ [cytoplasm] + Phenylalanyl-Tyrosinyl-Glutamine [cytoplasm] + 2.35179 prot_Q14BA3 [cytoplasm] -> H+ [extracellular] + Phenylalanyl-Tyrosinyl-Glutamine [extracellular]
   Genes: Slc15a1

5542. Transport of PhetyrGln, Extracellular
   H+ [extracellular] + Phenylalanyl-Tyrosinyl-Glutamine [extracellular] + 0.812818 prot_Q8VEK9 [cytoplasm] -> H+ [cytoplasm] + Phenylalanyl-Tyrosinyl-Glutamine [cytoplasm]
   Genes: Slc15a2

5543. Transport of PhetyrGln, Extracellular (reversible)
   H+ [cytoplasm] + Phenylalanyl-Tyrosinyl-Glutamine [cytoplasm] + 0.812818 prot_Q8VEK9 [cytoplasm] -> H+ [extracellular] + Phenylalanyl-Tyrosinyl-Glutamine [extracellular]
   Genes: Slc15a2

5544. Transport of PhetyrLys, Extracellular
   H+ [extracellular] + Phenylalanyl-Tyrosinyl-Lysine [extracellular] + 2.35179 prot_Q14BA3 [cytoplasm] -> H+ [cytoplasm] + Phenylalanyl-Tyrosinyl-Lysine [cytoplasm]
   Genes: Slc15a1

5545. Transport of PhetyrLys, Extracellular (reversible)
   H+ [cytoplasm] + Phenylalanyl-Tyrosinyl-Lysine [cytoplasm] + 2.35179 prot_Q14BA3 [cytoplasm] -> H+ [extracellular] + Phenylalanyl-Tyrosinyl-Lysine [extracellular]
   Genes: Slc15a1

5546. Transport of PhetyrLys, Extracellular
   H+ [extracellular] + Phenylalanyl-Tyrosinyl-Lysine [extracellular] + 0.812818 prot_Q8VEK9 [cytoplasm] -> H+ [cytoplasm] + Phenylalanyl-Tyrosinyl-Lysine [cytoplasm]
   Genes: Slc15a2

5547. Transport of PhetyrLys, Extracellular (reversible)
   H+ [cytoplasm] + Phenylalanyl-Tyrosinyl-Lysine [cytoplasm] + 0.812818 prot_Q8VEK9 [cytoplasm] -> H+ [extracellular] + Phenylalanyl-Tyrosinyl-Lysine [extracellular]
   Genes: Slc15a2

5548. Transport of Phetyr, Extracellular
   H+ [extracellular] + Phenylalanyl-Tyrosine [extracellular] + 1.65673 prot_Q14BA3 [cytoplasm] -> H+ [cytoplasm] + Phenylalanyl-Tyrosine [cytoplasm]
   Genes: Slc15a1

5549. Transport of Phetyr, Extracellular (reversible)
   H+ [cytoplasm] + Phenylalanyl-Tyrosine [cytoplasm] + 1.65673 prot_Q14BA3 [cytoplasm] -> H+ [extracellular] + Phenylalanyl-Tyrosine [extracellular]
   Genes: Slc15a1

5550. Transport of Phetyr, Extracellular
   H+ [extracellular] + Phenylalanyl-Tyrosine [extracellular] + 0.141365 prot_Q8VEK9 [cytoplasm] -> H+ [cytoplasm] + Phenylalanyl-Tyrosine [cytoplasm]
   Genes: Slc15a2

5551. Transport of Phetyr, Extracellular (reversible)
   H+ [cytoplasm] + Phenylalanyl-Tyrosine [cytoplasm] + 0.141365 prot_Q8VEK9 [cytoplasm] -> H+ [extracellular] + Phenylalanyl-Tyrosine [extracellular]
   Genes: Slc15a2

5552. Transport of Phenyl Lactate
   H+ [cytoplasm] + Phenyllactate [cytoplasm] -> H+ [extracellular] + Phenyllactate [extracellular]

5553. Transport of Phenyl Lactate (reversible)
   H+ [extracellular] + Phenyllactate [extracellular] -> H+ [cytoplasm] + Phenyllactate [cytoplasm]

5554. Transport of Phenylpyruvate via Proton Symport
   H+ [extracellular] + Keto-Phenylpyruvate [extracellular] + 0.608082 prot_P53986 [cytoplasm] -> H+ [cytoplasm] + Keto-Phenylpyruvate [cytoplasm]
   Genes: Slc16a1

5555. Transport of Phenylpyruvate via Proton Symport (reversible)
   H+ [cytoplasm] + Keto-Phenylpyruvate [cytoplasm] + 0.608082 prot_P53986 [cytoplasm] -> H+ [extracellular] + Keto-Phenylpyruvate [extracellular]
   Genes: Slc16a1

5556. Transport of Phenylpyruvate via Proton Symport
   H+ [extracellular] + Keto-Phenylpyruvate [extracellular] + 3.41455 prot_O70451 [cytoplasm] -> H+ [cytoplasm] + Keto-Phenylpyruvate [cytoplasm]
   Genes: Slc16a7

5557. Transport of Phenylpyruvate via Proton Symport (reversible)
   H+ [cytoplasm] + Keto-Phenylpyruvate [cytoplasm] + 3.41455 prot_O70451 [cytoplasm] -> H+ [extracellular] + Keto-Phenylpyruvate [extracellular]
   Genes: Slc16a7

5558. Transport of Phenylpyruvate via Proton Symport
   H+ [extracellular] + Keto-Phenylpyruvate [extracellular] + 1.69966 prot_Q3TMA0 [cytoplasm] -> H+ [cytoplasm] + Keto-Phenylpyruvate [cytoplasm]
   Genes: Slc16a3

5559. Transport of Phenylpyruvate via Proton Symport (reversible)
   H+ [cytoplasm] + Keto-Phenylpyruvate [cytoplasm] + 1.69966 prot_Q3TMA0 [cytoplasm] -> H+ [extracellular] + Keto-Phenylpyruvate [extracellular]
   Genes: Slc16a3

5560. Phylloquinone transport
   ATP [cytoplasm] + H2O [cytoplasm] + Phylloquinone [extracellular] -> ADP [cytoplasm] + H+ [cytoplasm] + Phylloquinone [cytoplasm] + Orthophosphate [cytoplasm]

5561. Transport of vit K into lymph
   Phylloquinone [cytoplasm] -> Phylloquinone [extracellular]

5562. Fatty acid transport via diffusion
   Phytanate [extracellular] -> Phytanate [cytoplasm]

5563. Fatty acid transport via diffusion (reversible)
   Phytanate [cytoplasm] -> Phytanate [extracellular]

5564. Transport of L-Palmitoylcarnitine
   Sodium [cytoplasm] + L-Palmitoylcarnitine [cytoplasm] + 4.45498 prot_Q3USA0 [cytoplasm] -> Sodium [extracellular] + L-Palmitoylcarnitine [extracellular]
   Genes: Slc22a5

5565. Transport of L-Palmitoylcarnitine
   L-Palmitoylcarnitine [extracellular] -> L-Palmitoylcarnitine [cytoplasm]

5566. Transport of L-Palmitoylcarnitine (reversible)
   L-Palmitoylcarnitine [cytoplasm] -> L-Palmitoylcarnitine [extracellular]

5567. Assumed Passive Diffusion into Extracellular Space
   Porphobilinogen [cytoplasm] -> Porphobilinogen [extracellular]

5568. Assumed Passive Diffusion into Extracellular Space (reversible)
   Porphobilinogen [extracellular] -> Porphobilinogen [cytoplasm]

5569. Progesterone transport
   Progesterone [extracellular] -> Progesterone [cytoplasm]

5570. Progesterone transport (reversible)
   Progesterone [cytoplasm] -> Progesterone [extracellular]

5571. Transport of ProArgAsp, Extracellular
   H+ [extracellular] + Prolyl-Arginyl-Aspartate [extracellular] + 2.35179 prot_Q14BA3 [cytoplasm] -> H+ [cytoplasm] + Prolyl-Arginyl-Aspartate [cytoplasm]
   Genes: Slc15a1

5572. Transport of ProArgAsp, Extracellular (reversible)
   H+ [cytoplasm] + Prolyl-Arginyl-Aspartate [cytoplasm] + 2.35179 prot_Q14BA3 [cytoplasm] -> H+ [extracellular] + Prolyl-Arginyl-Aspartate [extracellular]
   Genes: Slc15a1

5573. Transport of ProArgAsp, Extracellular
   H+ [extracellular] + Prolyl-Arginyl-Aspartate [extracellular] + 0.812818 prot_Q8VEK9 [cytoplasm] -> H+ [cytoplasm] + Prolyl-Arginyl-Aspartate [cytoplasm]
   Genes: Slc15a2

5574. Transport of ProArgAsp, Extracellular (reversible)
   H+ [cytoplasm] + Prolyl-Arginyl-Aspartate [cytoplasm] + 0.812818 prot_Q8VEK9 [cytoplasm] -> H+ [extracellular] + Prolyl-Arginyl-Aspartate [extracellular]
   Genes: Slc15a2

5575. Transport of ProArgCys, Extracellular
   H+ [extracellular] + Prolyl-Arginyl-Cysteine [extracellular] + 2.78871 prot_Q14BA3 [cytoplasm] -> H+ [cytoplasm] + Prolyl-Arginyl-Cysteine [cytoplasm]
   Genes: Slc15a1

5576. Transport of ProArgCys, Extracellular (reversible)
   H+ [cytoplasm] + Prolyl-Arginyl-Cysteine [cytoplasm] + 2.78871 prot_Q14BA3 [cytoplasm] -> H+ [extracellular] + Prolyl-Arginyl-Cysteine [extracellular]
   Genes: Slc15a1

5577. Transport of ProArgCys, Extracellular
   H+ [extracellular] + Prolyl-Arginyl-Cysteine [extracellular] + 0.486259 prot_Q8VEK9 [cytoplasm] -> H+ [cytoplasm] + Prolyl-Arginyl-Cysteine [cytoplasm]
   Genes: Slc15a2

5578. Transport of ProArgCys, Extracellular (reversible)
   H+ [cytoplasm] + Prolyl-Arginyl-Cysteine [cytoplasm] + 0.486259 prot_Q8VEK9 [cytoplasm] -> H+ [extracellular] + Prolyl-Arginyl-Cysteine [extracellular]
   Genes: Slc15a2

5579. Transport of ProAsnCys, Extracellular
   H+ [extracellular] + Prolyl-Asparaginyl-Cysteine [extracellular] + 4.24777 prot_Q14BA3 [cytoplasm] -> H+ [cytoplasm] + Prolyl-Asparaginyl-Cysteine [cytoplasm]
   Genes: Slc15a1

5580. Transport of ProAsnCys, Extracellular (reversible)
   H+ [cytoplasm] + Prolyl-Asparaginyl-Cysteine [cytoplasm] + 4.24777 prot_Q14BA3 [cytoplasm] -> H+ [extracellular] + Prolyl-Asparaginyl-Cysteine [extracellular]
   Genes: Slc15a1

5581. Transport of ProAsnCys, Extracellular
   H+ [extracellular] + Prolyl-Asparaginyl-Cysteine [extracellular] + 0.684487 prot_Q8VEK9 [cytoplasm] -> H+ [cytoplasm] + Prolyl-Asparaginyl-Cysteine [cytoplasm]
   Genes: Slc15a2

5582. Transport of ProAsnCys, Extracellular (reversible)
   H+ [cytoplasm] + Prolyl-Asparaginyl-Cysteine [cytoplasm] + 0.684487 prot_Q8VEK9 [cytoplasm] -> H+ [extracellular] + Prolyl-Asparaginyl-Cysteine [extracellular]
   Genes: Slc15a2

5583. Transport of ProCys, Extracellular
   H+ [extracellular] + Prolyl-Cysteine [extracellular] + 4.13328 prot_Q14BA3 [cytoplasm] -> H+ [cytoplasm] + Prolyl-Cysteine [cytoplasm]
   Genes: Slc15a1

5584. Transport of ProCys, Extracellular (reversible)
   H+ [cytoplasm] + Prolyl-Cysteine [cytoplasm] + 4.13328 prot_Q14BA3 [cytoplasm] -> H+ [extracellular] + Prolyl-Cysteine [extracellular]
   Genes: Slc15a1

5585. Transport of ProCys, Extracellular
   H+ [extracellular] + Prolyl-Cysteine [extracellular] + 0.574129 prot_Q8VEK9 [cytoplasm] -> H+ [cytoplasm] + Prolyl-Cysteine [cytoplasm]
   Genes: Slc15a2

5586. Transport of ProCys, Extracellular (reversible)
   H+ [cytoplasm] + Prolyl-Cysteine [cytoplasm] + 0.574129 prot_Q8VEK9 [cytoplasm] -> H+ [extracellular] + Prolyl-Cysteine [extracellular]
   Genes: Slc15a2

5587. D-proline reversible transport via proton symport
   H+ [extracellular] + D-Proline [extracellular] + 1.95497 prot_Q8K4D3 [cytoplasm] -> H+ [cytoplasm] + D-Proline [cytoplasm]
   Genes: Slc36a1

5588. D-proline reversible transport via proton symport (reversible)
   H+ [cytoplasm] + D-Proline [cytoplasm] + 1.95497 prot_Q8K4D3 [cytoplasm] -> H+ [extracellular] + D-Proline [extracellular]
   Genes: Slc36a1

5589. D-proline transport, extracellular (reversible)
   D-Proline [extracellular] -> D-Proline [cytoplasm]

5590. D-proline transport, extracellular
   D-Proline [cytoplasm] -> D-Proline [extracellular]

5591. Transport of ProGlnPro, Extracellular
   H+ [extracellular] + Prolyl-Glutaminyl-Proline [extracellular] + 2.93215 prot_Q14BA3 [cytoplasm] -> H+ [cytoplasm] + Prolyl-Glutaminyl-Proline [cytoplasm]
   Genes: Slc15a1

5592. Transport of ProGlnPro, Extracellular (reversible)
   H+ [cytoplasm] + Prolyl-Glutaminyl-Proline [cytoplasm] + 2.93215 prot_Q14BA3 [cytoplasm] -> H+ [extracellular] + Prolyl-Glutaminyl-Proline [extracellular]
   Genes: Slc15a1

5593. Transport of ProGlnPro, Extracellular
   H+ [extracellular] + Prolyl-Glutaminyl-Proline [extracellular] + 0.382998 prot_Q8VEK9 [cytoplasm] -> H+ [cytoplasm] + Prolyl-Glutaminyl-Proline [cytoplasm]
   Genes: Slc15a2

5594. Transport of ProGlnPro, Extracellular (reversible)
   H+ [cytoplasm] + Prolyl-Glutaminyl-Proline [cytoplasm] + 0.382998 prot_Q8VEK9 [cytoplasm] -> H+ [extracellular] + Prolyl-Glutaminyl-Proline [extracellular]
   Genes: Slc15a2

5595. Transport of ProGluLys, Extracellular
   H+ [extracellular] + Prolyl-Glutamatsyl-Lysine [extracellular] + 2.35179 prot_Q14BA3 [cytoplasm] -> H+ [cytoplasm] + Prolyl-Glutamatsyl-Lysine [cytoplasm]
   Genes: Slc15a1

5596. Transport of ProGluLys, Extracellular (reversible)
   H+ [cytoplasm] + Prolyl-Glutamatsyl-Lysine [cytoplasm] + 2.35179 prot_Q14BA3 [cytoplasm] -> H+ [extracellular] + Prolyl-Glutamatsyl-Lysine [extracellular]
   Genes: Slc15a1

5597. Transport of ProGluLys, Extracellular
   H+ [extracellular] + Prolyl-Glutamatsyl-Lysine [extracellular] + 0.812818 prot_Q8VEK9 [cytoplasm] -> H+ [cytoplasm] + Prolyl-Glutamatsyl-Lysine [cytoplasm]
   Genes: Slc15a2

5598. Transport of ProGluLys, Extracellular (reversible)
   H+ [cytoplasm] + Prolyl-Glutamatsyl-Lysine [cytoplasm] + 0.812818 prot_Q8VEK9 [cytoplasm] -> H+ [extracellular] + Prolyl-Glutamatsyl-Lysine [extracellular]
   Genes: Slc15a2

5599. Transport of ProHistyr, Extracellular
   H+ [extracellular] + Prolyl-Histidyl-Tyrosine [extracellular] + 2.837 prot_Q14BA3 [cytoplasm] -> H+ [cytoplasm] + Prolyl-Histidyl-Tyrosine [cytoplasm]
   Genes: Slc15a1

5600. Transport of ProHistyr, Extracellular (reversible)
   H+ [cytoplasm] + Prolyl-Histidyl-Tyrosine [cytoplasm] + 2.837 prot_Q14BA3 [cytoplasm] -> H+ [extracellular] + Prolyl-Histidyl-Tyrosine [extracellular]
   Genes: Slc15a1

5601. Transport of ProHistyr, Extracellular
   H+ [extracellular] + Prolyl-Histidyl-Tyrosine [extracellular] + 0.497311 prot_Q8VEK9 [cytoplasm] -> H+ [cytoplasm] + Prolyl-Histidyl-Tyrosine [cytoplasm]
   Genes: Slc15a2

5602. Transport of ProHistyr, Extracellular (reversible)
   H+ [cytoplasm] + Prolyl-Histidyl-Tyrosine [cytoplasm] + 0.497311 prot_Q8VEK9 [cytoplasm] -> H+ [extracellular] + Prolyl-Histidyl-Tyrosine [extracellular]
   Genes: Slc15a2

5603. Transport of ProHis, Extracellular
   H+ [extracellular] + Prolyl-Histidine [extracellular] + 6.05239 prot_Q14BA3 [cytoplasm] -> H+ [cytoplasm] + Prolyl-Histidine [cytoplasm]
   Genes: Slc15a1

5604. Transport of ProHis, Extracellular (reversible)
   H+ [cytoplasm] + Prolyl-Histidine [cytoplasm] + 6.05239 prot_Q14BA3 [cytoplasm] -> H+ [extracellular] + Prolyl-Histidine [extracellular]
   Genes: Slc15a1

5605. Transport of ProHis, Extracellular
   H+ [extracellular] + Prolyl-Histidine [extracellular] + 0.933802 prot_Q8VEK9 [cytoplasm] -> H+ [cytoplasm] + Prolyl-Histidine [cytoplasm]
   Genes: Slc15a2

5606. Transport of ProHis, Extracellular (reversible)
   H+ [cytoplasm] + Prolyl-Histidine [cytoplasm] + 0.933802 prot_Q8VEK9 [cytoplasm] -> H+ [extracellular] + Prolyl-Histidine [extracellular]
   Genes: Slc15a2

5607. Transport of ProLeuArg, Extracellular
   H+ [extracellular] + Prolyl-Leucyl-Arginine [extracellular] + 3.13564 prot_Q14BA3 [cytoplasm] -> H+ [cytoplasm] + Prolyl-Leucyl-Arginine [cytoplasm]
   Genes: Slc15a1

5608. Transport of ProLeuArg, Extracellular (reversible)
   H+ [cytoplasm] + Prolyl-Leucyl-Arginine [cytoplasm] + 3.13564 prot_Q14BA3 [cytoplasm] -> H+ [extracellular] + Prolyl-Leucyl-Arginine [extracellular]
   Genes: Slc15a1

5609. Transport of ProLeuArg, Extracellular
   H+ [extracellular] + Prolyl-Leucyl-Arginine [extracellular] + 0.484047 prot_Q8VEK9 [cytoplasm] -> H+ [cytoplasm] + Prolyl-Leucyl-Arginine [cytoplasm]
   Genes: Slc15a2

5610. Transport of ProLeuArg, Extracellular (reversible)
   H+ [cytoplasm] + Prolyl-Leucyl-Arginine [cytoplasm] + 0.484047 prot_Q8VEK9 [cytoplasm] -> H+ [extracellular] + Prolyl-Leucyl-Arginine [extracellular]
   Genes: Slc15a2

5611. Transport of ProLysPro, Extracellular
   H+ [extracellular] + Prolyl-Lysyl-Proline [extracellular] + 3.39333 prot_Q14BA3 [cytoplasm] -> H+ [cytoplasm] + Prolyl-Lysyl-Proline [cytoplasm]
   Genes: Slc15a1

5612. Transport of ProLysPro, Extracellular (reversible)
   H+ [cytoplasm] + Prolyl-Lysyl-Proline [cytoplasm] + 3.39333 prot_Q14BA3 [cytoplasm] -> H+ [extracellular] + Prolyl-Lysyl-Proline [extracellular]
   Genes: Slc15a1

5613. Transport of ProLysPro, Extracellular
   H+ [extracellular] + Prolyl-Lysyl-Proline [extracellular] + 0.498524 prot_Q8VEK9 [cytoplasm] -> H+ [cytoplasm] + Prolyl-Lysyl-Proline [cytoplasm]
   Genes: Slc15a2

5614. Transport of ProLysPro, Extracellular (reversible)
   H+ [cytoplasm] + Prolyl-Lysyl-Proline [cytoplasm] + 0.498524 prot_Q8VEK9 [cytoplasm] -> H+ [extracellular] + Prolyl-Lysyl-Proline [extracellular]
   Genes: Slc15a2

5615. Transport of ProPhe, Extracellular
   H+ [extracellular] + Prolyl-Phenylalanine [extracellular] + 3.09829 prot_Q14BA3 [cytoplasm] -> H+ [cytoplasm] + Prolyl-Phenylalanine [cytoplasm]
   Genes: Slc15a1

5616. Transport of ProPhe, Extracellular (reversible)
   H+ [cytoplasm] + Prolyl-Phenylalanine [cytoplasm] + 3.09829 prot_Q14BA3 [cytoplasm] -> H+ [extracellular] + Prolyl-Phenylalanine [extracellular]
   Genes: Slc15a1

5617. Transport of ProPhe, Extracellular
   H+ [extracellular] + Prolyl-Phenylalanine [extracellular] + 0.654071 prot_Q8VEK9 [cytoplasm] -> H+ [cytoplasm] + Prolyl-Phenylalanine [cytoplasm]
   Genes: Slc15a2

5618. Transport of ProPhe, Extracellular (reversible)
   H+ [cytoplasm] + Prolyl-Phenylalanine [cytoplasm] + 0.654071 prot_Q8VEK9 [cytoplasm] -> H+ [extracellular] + Prolyl-Phenylalanine [extracellular]
   Genes: Slc15a2

5619. Transport of ProProArg, Extracellular
   H+ [extracellular] + Prolyl-Prolyl-Arginine [extracellular] + 2.82788 prot_Q14BA3 [cytoplasm] -> H+ [cytoplasm] + Prolyl-Prolyl-Arginine [cytoplasm]
   Genes: Slc15a1

5620. Transport of ProProArg, Extracellular (reversible)
   H+ [cytoplasm] + Prolyl-Prolyl-Arginine [cytoplasm] + 2.82788 prot_Q14BA3 [cytoplasm] -> H+ [extracellular] + Prolyl-Prolyl-Arginine [extracellular]
   Genes: Slc15a1

5621. Transport of ProProArg, Extracellular
   H+ [extracellular] + Prolyl-Prolyl-Arginine [extracellular] + 0.361441 prot_Q8VEK9 [cytoplasm] -> H+ [cytoplasm] + Prolyl-Prolyl-Arginine [cytoplasm]
   Genes: Slc15a2

5622. Transport of ProProArg, Extracellular (reversible)
   H+ [cytoplasm] + Prolyl-Prolyl-Arginine [cytoplasm] + 0.361441 prot_Q8VEK9 [cytoplasm] -> H+ [extracellular] + Prolyl-Prolyl-Arginine [extracellular]
   Genes: Slc15a2

5623. Transport of ProProPro, Extracellular
   H+ [extracellular] + Prolyl-Prolyl-Proline [extracellular] + 3.23814 prot_Q14BA3 [cytoplasm] -> H+ [cytoplasm] + Prolyl-Prolyl-Proline [cytoplasm]
   Genes: Slc15a1

5624. Transport of ProProPro, Extracellular (reversible)
   H+ [cytoplasm] + Prolyl-Prolyl-Proline [cytoplasm] + 3.23814 prot_Q14BA3 [cytoplasm] -> H+ [extracellular] + Prolyl-Prolyl-Proline [extracellular]
   Genes: Slc15a1

5625. Transport of ProProPro, Extracellular
   H+ [extracellular] + Prolyl-Prolyl-Proline [extracellular] + 0.427682 prot_Q8VEK9 [cytoplasm] -> H+ [cytoplasm] + Prolyl-Prolyl-Proline [cytoplasm]
   Genes: Slc15a2

5626. Transport of ProProPro, Extracellular (reversible)
   H+ [cytoplasm] + Prolyl-Prolyl-Proline [cytoplasm] + 0.427682 prot_Q8VEK9 [cytoplasm] -> H+ [extracellular] + Prolyl-Prolyl-Proline [extracellular]
   Genes: Slc15a2

5627. Transport of ProTrpLys, Extracellular
   H+ [extracellular] + 3.12751 prot_Q14BA3 [cytoplasm] + Prolyl-Tryptophanyl-Lysine [extracellular] -> H+ [cytoplasm] + Prolyl-Tryptophanyl-Lysine [cytoplasm]
   Genes: Slc15a1

5628. Transport of ProTrpLys, Extracellular (reversible)
   H+ [cytoplasm] + 3.12751 prot_Q14BA3 [cytoplasm] + Prolyl-Tryptophanyl-Lysine [cytoplasm] -> H+ [extracellular] + Prolyl-Tryptophanyl-Lysine [extracellular]
   Genes: Slc15a1

5629. Transport of ProTrpLys, Extracellular
   H+ [extracellular] + 0.455465 prot_Q8VEK9 [cytoplasm] + Prolyl-Tryptophanyl-Lysine [extracellular] -> H+ [cytoplasm] + Prolyl-Tryptophanyl-Lysine [cytoplasm]
   Genes: Slc15a2

5630. Transport of ProTrpLys, Extracellular (reversible)
   H+ [cytoplasm] + 0.455465 prot_Q8VEK9 [cytoplasm] + Prolyl-Tryptophanyl-Lysine [cytoplasm] -> H+ [extracellular] + Prolyl-Tryptophanyl-Lysine [extracellular]
   Genes: Slc15a2

5631. Transport of ProTrpThr, Extracellular
   H+ [extracellular] + 3.47122 prot_Q14BA3 [cytoplasm] + Prolyl-Tryptophanyl-Threonine [extracellular] -> H+ [cytoplasm] + Prolyl-Tryptophanyl-Threonine [cytoplasm]
   Genes: Slc15a1

5632. Transport of ProTrpThr, Extracellular (reversible)
   H+ [cytoplasm] + 3.47122 prot_Q14BA3 [cytoplasm] + Prolyl-Tryptophanyl-Threonine [cytoplasm] -> H+ [extracellular] + Prolyl-Tryptophanyl-Threonine [extracellular]
   Genes: Slc15a1

5633. Transport of ProTrpThr, Extracellular
   H+ [extracellular] + 0.644337 prot_Q8VEK9 [cytoplasm] + Prolyl-Tryptophanyl-Threonine [extracellular] -> H+ [cytoplasm] + Prolyl-Tryptophanyl-Threonine [cytoplasm]
   Genes: Slc15a2

5634. Transport of ProTrpThr, Extracellular (reversible)
   H+ [cytoplasm] + 0.644337 prot_Q8VEK9 [cytoplasm] + Prolyl-Tryptophanyl-Threonine [cytoplasm] -> H+ [extracellular] + Prolyl-Tryptophanyl-Threonine [extracellular]
   Genes: Slc15a2

5635. Transport of ProValGln, Extracellular
   H+ [extracellular] + 4.69432 prot_Q14BA3 [cytoplasm] + Prolyl-Valyl-Glutamine [extracellular] -> H+ [cytoplasm] + Prolyl-Valyl-Glutamine [cytoplasm]
   Genes: Slc15a1

5636. Transport of ProValGln, Extracellular (reversible)
   H+ [cytoplasm] + 4.69432 prot_Q14BA3 [cytoplasm] + Prolyl-Valyl-Glutamine [cytoplasm] -> H+ [extracellular] + Prolyl-Valyl-Glutamine [extracellular]
   Genes: Slc15a1

5637. Transport of ProValGln, Extracellular
   H+ [extracellular] + 0.658295 prot_Q8VEK9 [cytoplasm] + Prolyl-Valyl-Glutamine [extracellular] -> H+ [cytoplasm] + Prolyl-Valyl-Glutamine [cytoplasm]
   Genes: Slc15a2

5638. Transport of ProValGln, Extracellular (reversible)
   H+ [cytoplasm] + 0.658295 prot_Q8VEK9 [cytoplasm] + Prolyl-Valyl-Glutamine [cytoplasm] -> H+ [extracellular] + Prolyl-Valyl-Glutamine [extracellular]
   Genes: Slc15a2

5639. Transport of O-Phospho-L-Serine, Diffusion
   O-Phospho-L-Serine [cytoplasm] -> O-Phospho-L-Serine [extracellular]

5640. Transport of O-Phospho-L-Serine, Diffusion (reversible)
   O-Phospho-L-Serine [extracellular] -> O-Phospho-L-Serine [cytoplasm]

5641. Phosphatidylserine flippase
   ATP [cytoplasm] + H2O [cytoplasm] + 78.3066 prot_E9Q4J5 [cytoplasm] + Phosphatidylserine [extracellular] -> ADP [cytoplasm] + H+ [cytoplasm] + Orthophosphate [cytoplasm] + Phosphatidylserine [cytoplasm]
   Genes: Atp8a1

5642. Phosphatidylserine Transport by ABCa1
   ATP [cytoplasm] + H2O [cytoplasm] + 37.5026 prot_Q8BPY1 [cytoplasm] + Phosphatidylserine [cytoplasm] -> ADP [cytoplasm] + H+ [cytoplasm] + Orthophosphate [cytoplasm] + Phosphatidylserine [extracellular]
   Genes: Abca1

5643. Phosphatidylserine flippase
   ATP [cytoplasm] + H2O [cytoplasm] + 15.9054 prot_A0A140LHF0 [cytoplasm] + Phosphatidylserine [extracellular] -> ADP [cytoplasm] + H+ [cytoplasm] + Orthophosphate [cytoplasm] + Phosphatidylserine [cytoplasm]
   Genes: Atp10a

Subsystem: Transport, extracellular